Central Metabolism in an organism or community that the file does not name
Subsystem of GCF_016027455.1 (allons42/eBiota), a genome-scale metabolic model of an organism or community that the file does not name. It holds 4 reactions and 7 genes.
The model file names no subsystems; reactions are grouped by the subsystem or pathway that their identifiers have in BiGG, VMH, KEGG or MetaCyc, so a group may be only a fragment of its pathway.

reaction | equation | compartment | EC | gene rule | PMID
Glycerol-3-phosphate dehydrogenase (FAD) | Flavin adenine dinucleotide oxidized + Glycerol 3-phosphate => Dihydroxyacetone phosphate + Flavin adenine dinucleotide reduced | cytosol | 1.1.99.5 | WP_006024619.1 or WP_006029171.1 | -
Gamma-hydroxybutyrate dehydrogenase (NADPH) | H+ + Nicotinamide adenine dinucleotide phosphate - reduced + Succinic semialdehyde <=> Gamma-hydroxybutyrate + Nicotinamide adenine dinucleotide phosphate | cytosol | 1.1.1.-, 1.1.1. | WP_009916072.1 | -
Inositol 2-dehydrogenase | Myo-Inositol + Nicotinamide adenine dinucleotide => H+ + Nicotinamide adenine dinucleotide - reduced + 2-Inosose | cytosol | 1.1.1.18 | WP_009912567.1 or WP_043282567.1 | -
3-oxoacid CoA-transferase (Succinyl-CoA: acetoacetate) | Acetoacetate + Succinyl-CoA => Acetoacetyl-CoA + Succinate | cytosol | 2.8.3.5 | WP_006026505.1 or WP_009912671.1 or (WP_006026505.1 and WP_009912671.1) | -